Lysine metabolism in Enterococcus faecalis M7
Subsystem of AGORA2 Enterococcus faecalis M7, a genome-scale metabolic model of Enterococcus faecalis M7, version 2.01. It holds 11 reactions and 14 genes.

reaction | equation | compartment | EC | gene rule | PMID
Lysine biosynthesis AAA pathway 2/AcetylCoA to Lysine | N2-Acetyl-L-aminoadipyl-delta-phosphate + Nicotinamide adenine dinucleotide phosphate - reduced → N2-Acetyl-L-aminoadipate semialdehyde + Nicotinamide adenine dinucleotide phosphate + hydrogenphosphate | cytosol | - | WP_002381968.1 or EFM7_RS12115 | -
N2-(D-1-carboxylethyl)-L-lysine:NADP+ oxidoreductase (L-lysine-forming) | Water + Lysopine + Nicotinamide adenine dinucleotide phosphate ⇌ proton + L-lysine + Nicotinamide adenine dinucleotide phosphate - reduced + Pyruvate | cytosol | - | EFM7_RS11545 or EFM7_RS06970 or WP_002388904.1 or WP_002362189.1 | -
lysine decarboxylase | proton + L-lysine → 1,5-Diaminopentane + Carbon dioxide | cytosol | 4.1.1.18 | - | -
4-hydroxy-tetrahydrodipicolinate synthase | L-Aspartate 4-semialdehyde + Pyruvate ⇌ 4-hydroxy-tetrahydrodipicolinate + Water + proton | cytosol | - | 1111677.3.1731.peg | -
4-hydroxy-tetrahydrodipicolinate reductase | 4-hydroxy-tetrahydrodipicolinate + proton + Nicotinamide adenine dinucleotide - reduced ⇌ Water + Nicotinamide adenine dinucleotide + 2,3,4,5-Tetrahydrodipicolinate | cytosol | - | 1111677.3.2039.peg | -
L,L-diaminopimelate aminotransferase (irreversible) | L-glutamate + Water + proton + 2,3,4,5-Tetrahydrodipicolinate → LL-2,6-Diaminoheptanedioate + 2-Oxoglutarate | cytosol | - | 1111677.3.1521.peg | -
diaminopimelate epimerase | LL-2,6-Diaminoheptanedioate ⇌ meso-2,6-Diaminoheptanedioate | cytosol | 5.1.1.7 | EFM7_RS15020 or WP_002361202.1 | -
Acetyl-L,L-diaminopimelate aminotransferase | 2-Oxoglutarate + N6-Acetyl-LL-2,6-diaminoheptanedioate ⇌ N Acetyl L 2 amino 6 oxopimelate + L-glutamate | cytosol | 2.6.1.- | 1111677.3.1522.peg | -
2,3,4,5-Tetrahydrodipicolinate:NAD+ oxidoreductase | Nicotinamide adenine dinucleotide + 2,3,4,5-Tetrahydrodipicolinate ⇌ 2,3-Dihydrodipicolinate + proton + Nicotinamide adenine dinucleotide - reduced | cytosol | - | WP_002391225.1 | -
dihydrodipicolinate reductase (NADPH) | 2,3-Dihydrodipicolinate + proton + Nicotinamide adenine dinucleotide phosphate - reduced → Nicotinamide adenine dinucleotide phosphate + 2,3,4,5-Tetrahydrodipicolinate | cytosol | 1.3.1.26 | WP_002391225.1 | -
N-acetyl-L,L-diaminopimelate deacetylase irreversible | Water + N6-Acetyl-LL-2,6-diaminoheptanedioate → LL-2,6-Diaminoheptanedioate + Acetate | cytosol | - | 1111677.3.2309_17.peg | -

Genes: 1111677.3.1521.peg, 1111677.3.2039.peg, 1111677.3.1731.peg, WP_002381968.1, EFM7_RS12115, 1111677.3.1522.peg, EFM7_RS11545, EFM7_RS06970, WP_002388904.1, WP_002362189.1, 1111677.3.2309_17.peg, EFM7_RS15020, WP_002361202.1, WP_002391225.1